SRR9274835.asm1 (Gibbons-Lab/2021_microbiome_course_data): Amino acid metabolism: Valine, Leucine and Isoleucine biosynthesis
Organism: an organism or community that the file does not name
3 reactions and 5 genes.
The model file names no subsystems; reactions are grouped by the subsystem or pathway that their identifiers have in BiGG, VMH, KEGG or MetaCyc, so a group may be only a fragment of its pathway.

1. Acetolactate synthase (step 2) (ACLSb)
   2-(alpha-Hydroxyethyl)thiamine diphosphate + Pyruvate => (S)-2-Acetolactate + Thiamine diphosphate  (cytosol)
   Genes: k141_111_153 or k141_111_154 or (k141_238_16 and k141_238_17)

2. Ketol-acid reductoisomerase (KARI_1)
   (S)-2-Aceto-2-hydroxybutanoate => (R)-3-Hydroxy-3-methyl-2-oxopentanoate  (cytosol)
   Genes: k141_323_19

3. Ketol-acid reductoisomerase, (R)-2,3-Dihydroxy-3-methylpentanoate forming (KARI_23dhmp_1)
   (R)-3-Hydroxy-3-methyl-2-oxopentanoate + H+ + NADPH => (R)-2,3-Dihydroxy-3-methylpentanoate + NADP+  (cytosol)
   Genes: k141_323_19

Genes: k141_111_153, k141_111_154, k141_238_16, k141_238_17, k141_323_19